pyrimidine deoxyribonucleotides biosynthesis from CTP in an organism or community that the file does not name
Subsystem of output_orthofinder_from_IAI1 (PaulineGHG/aucomana), a genome-scale metabolic model of an organism or community that the file does not name. It holds 5 reactions and 7 genes.

1. ribonucleoside diphosphate reductase 1 (CDPREDUCT-RXN)
   CDP + a reduced thioredoxin -> dCDP + an oxidized thioredoxin + H2O  (cytosol)
   Genes: (CP000802_1_2801) or (CP000802_1_2365) or (CP000802_1_2802) or (CP000802_1_2364)

2. multifunctional nucleoside diphosphate kinase and apyrimidinic endonuclease and 3'-phosphodiesterase (DCDPKIN-RXN)
   dCDP + ATP -> dCTP + ADP  (cytosol)
   Genes: CP000802_1_2656

3. thymidylate synthetase (THYMIDYLATESYN-RXN)
   a 5,10-methylenetetrahydrofolate + dUMP -> dTMP + a 7,8-dihydrofolate  (cytosol)
   Genes: CP000802_1_2966

4. thymidylate kinase (DTMPKI-RXN)
   ATP + dTMP -> ADP + dTDP  (cytosol)
   Genes: CP000802_1_1215

5. multifunctional nucleoside diphosphate kinase and apyrimidinic endonuclease and 3'-phosphodiesterase (DTDPKIN-RXN)
   dTDP + ATP -> dTTP + ADP  (cytosol)
   Genes: CP000802_1_2656

Genes: CP000802_1_2801, CP000802_1_2365, CP000802_1_2802, CP000802_1_2364, CP000802_1_2656, CP000802_1_1215, CP000802_1_2966